# Cardiolipin Biosynthesis CL(16:0/20:2(11Z,14Z)/22:5(4Z,7Z,10Z,13Z,16Z)/20:5(5Z,8Z,11Z,14Z,17Z)) (SMP0207151)

Organism: Homo sapiens
Category: Metabolic

## Summary
Cardiolipin (CL) is an important component of the inner mitochondrial membrane where it constitutes about 20% of the total lipid composition. It is essential for the optimal function of numerous enzymes that are involved in mitochondrial energy metabolism (Wikipedia). Cardiolipin biosynthesis occurs mainly in the mitochondria, but there also exists an alternative synthesis route for CDP-diacylglycerol that takes place in the endoplasmic reticulum. This second route may supplement this pathway. All membrane-localized enzymes are coloured dark green in the image. First, dihydroxyacetone phosphate (or glycerone phosphate) from glycolysis is used by the cytosolic enzyme glycerol-3-phosphate dehydrogenase [NAD(+)] to synthesize sn-glycerol 3-phosphate. Second, the mitochondrial outer membrane enzyme glycerol-3-phosphate acyltransferase esterifies an acyl-group to the sn-1 position of sn-glycerol 3-phosphate to form 1-acyl-sn-glycerol 3-phosphate (lysophosphatidic acid or LPA). Third, the enzyme 1-acyl-sn-glycerol-3-phosphate acyltransferase converts LPA into phosphatidic acid (PA or 1,2-diacyl-sn-glycerol 3-phosphate) by esterifying an acyl-group to the sn-2 position of the glycerol backbone. PA is then transferred to the inner mitochondrial membrane to continue cardiolipin synthesis. Fourth, magnesium-dependent phosphatidate cytidylyltransferase catalyzes the conversion of PA into CDP-diacylglycerol. Fifth, CDP-diacylglycerol--glycerol-3-phosphate 3-phosphatidyltransferase synthesizes phosphatidylglycerophosphate (PGP). Sixth, phosphatidylglycerophosphatase and protein-tyrosine phosphatase dephosphorylates PGP to form phosphatidylglycerol (PG). Last, cardiolipin synthase catalyzes the synthesis of cardiolipin by transferring a phosphatidyl group from a second CDP-diacylglycerol to PG. It requires a divalent metal cation cofactor.

## Reactions among these elements
1. Dihydroxyacetone phosphate + NADH => Glycerol 3-phosphate + NAD; enzyme: Glycerol-3-phosphate dehydrogenase [NAD(+)], cytoplasmic (GPD1)
2. LysoPA(16:0/0:0) + Eicosadienoyl-CoA => Coenzyme A + PA(16:0/20:2(11Z,14Z)); enzyme: 1-Acyl-sn-glycerol-3-phosphate acyltransferase epsilon

## Proteins
Glycerol-3-phosphate dehydrogenase [NAD(+)], cytoplasmic (GPD1, P21695); 1-Acyl-sn-glycerol-3-phosphate acyltransferase epsilon (AGPAT5, Q9NUQ2); Phosphatidate cytidylyltransferase 2 (CDS2, O95674); CDP-diacylglycerol--glycerol-3-phosphate 3-phosphatidyltransferase, mitochondrial (PGS1, Q32NB8); Phosphatidylglycerophosphatase and protein-tyrosine phosphatase 1 (PTPMT1, Q8WUK0); Cardiolipin synthase (CRLS1, Q9UJA2); Glycerol-3-phosphate acyltransferase

## Genes in the diagram
GPAM

## Metabolites
Coenzyme A; Cytidine monophosphate; Cytidine triphosphate; Dihydroxyacetone phosphate; Eicosadienoyl-CoA; Glycerol 3-phosphate; Hydrogen Ion; LysoPA(16:0/0:0); NAD; NADH; PA(16:0/20:2(11Z,14Z)); PG(16:0/16:0); Phosphate; Pyrophosphate; Water

## References
PMID 16678169, PMID 21173190, PMID 22409430, PMID 16460752, PMID 24549054, PMID 7772607, PMID 14702039, PMID 17974005